Glutamate metabolism in Acinetobacter baumannii AYE
Subsystem of iCN718 (mtefagh/sparseQFCA.jl), a genome-scale metabolic model of Acinetobacter baumannii AYE. It holds 5 reactions and 5 genes.
The model file names no subsystems; reactions are grouped by the subsystem or pathway that their identifiers have in BiGG, VMH, KEGG or MetaCyc, so a group may be only a fragment of its pathway.

reaction | equation | compartment | EC | gene rule | PMID
Glutamine synthetase | ATP C10H12N5O13P3 + L-Glutamate + Ammonium → ADP C10H12N5O10P2 + L-Glutamine + H+ + Phosphate | cytosol | 6.3.1.2 | ABAYE_RS07520 | -
Glutamate synthase  NADH2 | 2-Oxoglutarate + L-Glutamine + H+ + NADH → 2 L-Glutamate + NAD+ | cytosol | 1.4.1.14 | ABAYE_RS02025 and ABAYE_RS02030 | -
Glutamate synthase (NADPH) | 2-Oxoglutarate + L-Glutamine + H+ + NADPH ⇌ 2 L-Glutamate + NADP+ | cytosol | 1.4.1.13 | ABAYE_RS02025 and ABAYE_RS02030 | -
Glutamate dehydrogenase (NADP) | L-Glutamate + H2O + NADP+ ⇌ 2-Oxoglutarate + H+ + NADPH + Ammonium | cytosol | 1.4.1.13, 1.4.1.3, 1.4.1.4 | ABAYE_RS13810 | -
Glutaminase | L-Glutamine + H2O → L-Glutamate + Ammonium | cytosol | 1.4.1.13, 1.4.7.1, 3.5.1.2 | ABAYE_RS14125 | -

Genes: ABAYE_RS07520, ABAYE_RS02025, ABAYE_RS02030, ABAYE_RS13810, ABAYE_RS14125